bin14_IDBA_re-assembly_contigs.fa_assembly.RAST.mdl (vicru93/Community-scale-metabolic-modelling-in-AD): Cysteine and methionine metabolism
Organism: an organism or community that the file does not name
17 reactions and 24 genes.
The model file names no subsystems; reactions are grouped by the subsystem or pathway that their identifiers have in BiGG, VMH, KEGG or MetaCyc, so a group may be only a fragment of its pathway.

- Acetyl-CoA + L-Serine → CoA + O-Acetyl-L-serine in the cytosol. acetyl-CoA:L-serine O-acetyltransferase (EC 2.3.1.30), encoded by bin14_IDBA_re-assembly_contigs.fa_assembly.RAST.CDS.203_mRNA and bin14_IDBA_re-assembly_contigs.fa_assembly.RAST.CDS.203. Rhea 24563; KEGG R00586; MetaNetX MNXR104275.
- H2S + O-Acetyl-L-serine → Acetate + L-Cysteine in the cytosol. O3-acetyl-L-serine:hydrogen-sulfide 2-amino-2-carboxyethyltransferase (EC 2.5.1.47, 2.5.1.65), encoded by bin14_IDBA_re-assembly_contigs.fa_assembly.RAST.CDS.1443_mRNA and bin14_IDBA_re-assembly_contigs.fa_assembly.RAST.CDS.1443. Rhea 14832; KEGG R00897; MetaNetX MNXR97007.
- 2-Oxoglutarate + L-Cysteine ⇌ L-Glutamate + Mercaptopyruvate in the cytosol. L-Cysteine:2-oxoglutarate aminotransferase (EC 2.6.1.3, 2.6.1.1), encoded by bin14_IDBA_re-assembly_contigs.fa_assembly.RAST.CDS.738 and bin14_IDBA_re-assembly_contigs.fa_assembly.RAST.CDS.748 and bin14_IDBA_re-assembly_contigs.fa_assembly.RAST.CDS.567_mRNA and bin14_IDBA_re-assembly_contigs.fa_assembly.RAST.CDS.1141 and bin14_IDBA_re-assembly_contigs.fa_assembly.RAST.CDS.748_mRNA and bin14_IDBA_re-assembly_contigs.fa_assembly.RAST.CDS.1141_mRNA and bin14_IDBA_re-assembly_contigs.fa_assembly.RAST.CDS.567 and bin14_IDBA_re-assembly_contigs.fa_assembly.RAST.CDS.738_mRNA. Rhea 17444; KEGG R00895; MetaNetX MNXR96990.
- 2-Oxoglutarate + L-Cysteate ⇌ L-Glutamate + 3-Sulfopyruvate in the cytosol. L-Cysteate:2-oxoglutarate aminotransferase (EC 2.6.1.1), encoded by bin14_IDBA_re-assembly_contigs.fa_assembly.RAST.CDS.738 and bin14_IDBA_re-assembly_contigs.fa_assembly.RAST.CDS.748 and bin14_IDBA_re-assembly_contigs.fa_assembly.RAST.CDS.567_mRNA and bin14_IDBA_re-assembly_contigs.fa_assembly.RAST.CDS.1141 and bin14_IDBA_re-assembly_contigs.fa_assembly.RAST.CDS.748_mRNA and bin14_IDBA_re-assembly_contigs.fa_assembly.RAST.CDS.1141_mRNA and bin14_IDBA_re-assembly_contigs.fa_assembly.RAST.CDS.567 and bin14_IDBA_re-assembly_contigs.fa_assembly.RAST.CDS.738_mRNA. KEGG R02433; MetaNetX MNXR95161.
- L-Cysteine + O-Succinyl-L-homoserine → Succinate + H+ + (2R)-2-azaniumyl-4-{[(2R)-2-azaniumyl-2-carboxylatoethyl]sulfanyl}butanoate in the cytosol. O-Succinyl-L-homoserine succinate-lyase (adding cysteine) (EC 2.5.1.48, 4.2.99.9), encoded by bin14_IDBA_re-assembly_contigs.fa_assembly.RAST.CDS.252 and bin14_IDBA_re-assembly_contigs.fa_assembly.RAST.CDS.1879. Rhea 20400, 20398; KEGG R03260; MetaNetX MNXR104380.
- H2S + O-Acetyl-L-homoserine → Acetate + Homocysteine in the cytosol. O-acetyl-L-homoserine:hydrogen sulfide S-(3-amino-3-carboxypropyl)transferase (EC 2.5.1.49, 4.2.99.10), encoded by bin14_IDBA_re-assembly_contigs.fa_assembly.RAST.CDS.252 and bin14_IDBA_re-assembly_contigs.fa_assembly.RAST.CDS.1879. Rhea 27825; KEGG R01287; MetaNetX MNXR138035, MNXR95631.
- Homocysteine + 5-Methyltetrahydrofolate ⇌ L-Methionine + Tetrahydrofolate in the cytosol. 5-Methyltetrahydrofolate:L-homocysteine S-methyltransferase (EC 2.1.1.13), encoded by bin14_IDBA_re-assembly_contigs.fa_assembly.RAST.CDS.1541_mRNA and bin14_IDBA_re-assembly_contigs.fa_assembly.RAST.CDS.1541. Rhea 11175, 11173; KEGG R00946; MetaNetX MNXR141853, MNXR139019.
- H2O + ATP + L-Methionine → Phosphate + PPi + S-Adenosyl-L-methionine + H+ in the cytosol. ATP:L-methionine S-adenosyltransferase (EC 2.5.1.6), encoded by bin14_IDBA_re-assembly_contigs.fa_assembly.RAST.CDS.1892 and bin14_IDBA_re-assembly_contigs.fa_assembly.RAST.CDS.1892_mRNA. Rhea 21081, 21083; KEGG R00177; MetaNetX MNXR101407.
- S-Adenosyl-L-methionine + Homocysteine → S-Adenosyl-homocysteine + L-Methionine + H+ in the cytosol. S-Adenosyl-L-methionine:L-homocysteine S-methyltransferase (EC 2.1.1.10), no gene assigned. Rhea 21823; KEGG R00650; MetaNetX MNXR138506, MNXR100577.
- H2O + S-Adenosyl-homocysteine → Homocysteine + Adenosine in the cytosol. S-Adenosyl-L-homocysteine hydrolase (EC 3.3.1.1), encoded by bin14_IDBA_re-assembly_contigs.fa_assembly.RAST.CDS.943_mRNA and bin14_IDBA_re-assembly_contigs.fa_assembly.RAST.CDS.943. Rhea 21711; KEGG R00192; MetaNetX MNXR138021, MNXR95492.
- H2O + L-Methionine + trdox ⇌ L-Methionine S-oxide + trdrd in the cytosol. L-methionine:oxidized-thioredoxin S-oxidoreductase (EC 1.8.4.14, 1.8.4.13), encoded by bin14_IDBA_re-assembly_contigs.fa_assembly.RAST.CDS.628 and bin14_IDBA_re-assembly_contigs.fa_assembly.RAST.CDS.628_mRNA. KEGG R02025; MetaNetX MNXR101484.
- H2S2O3 + O-Acetyl-L-homoserine + trdrd → Acetate + H+ + Sulfite + Homocysteine + trdox in the cytosol. O-acetyl-L-homoserine acetate-lyase (L-homocysteine forming), encoded by bin14_IDBA_re-assembly_contigs.fa_assembly.RAST.CDS.252 and bin14_IDBA_re-assembly_contigs.fa_assembly.RAST.CDS.1879. KEGG R02026; MetaNetX MNXR95622, MNXR138033.
- S-Adenosyl-L-methionine + H+ → CO2 + S-Adenosylmethioninamine in the cytosol. S-adenosyl-L-methionine carboxy-lyase [(5-deoxy-5-adenosyl)(3-aminopropyl)methylsulfonium-forming] (EC 4.1.1.50), no gene assigned. Rhea 15982, 15984; KEGG R00178; MetaNetX MNXR95455.
- S-Adenosylmethioninamine + Putrescine → H+ + 5-Methylthioadenosine + Spermidine in the cytosol. S-Adenosylmethioninamine:putrescine 3-aminopropyltransferase (EC 2.5.1.16), no gene assigned. Rhea 12724; KEGG R01920; MetaNetX MNXR95860.
- 5-Methylthioadenosine + H+ + 1-Aminocyclopropane-1-carboxylate → S-Adenosyl-L-methionine in the cytosol. S-adenosyl-L-methionine methylthioadenosine-lyase (1-aminocyclopropane-1-carboxylate-forming) (EC 4.4.1.14), no gene assigned. Rhea 21745, 21747; KEGG R00179; MetaNetX MNXR95394.
- Succinyl-CoA + L-Homoserine → CoA + O-Succinyl-L-homoserine in the cytosol. Succinyl-CoA:L-homoserine O-succinyltransferase (EC 2.3.1.46), encoded by bin14_IDBA_re-assembly_contigs.fa_assembly.RAST.CDS.1319_mRNA and bin14_IDBA_re-assembly_contigs.fa_assembly.RAST.CDS.1319. Rhea 22011, 22009; KEGG R01777; MetaNetX MNXR100741.
- H2S + O-Succinyl-L-homoserine → Succinate + Homocysteine in the cytosol. O4-succinyl-L-homoserine:hydrogen sulfide S-(3-amino-3-carboxypropyl)transferase (EC 2.5.1.-, 2.5.1.48), encoded by bin14_IDBA_re-assembly_contigs.fa_assembly.RAST.CDS.252 and bin14_IDBA_re-assembly_contigs.fa_assembly.RAST.CDS.1879. Rhea 27829; KEGG R01288; MetaNetX MNXR104382, MNXR138828.